39777.0 (lanl/friendlyNets): Glycerophospholipid metabolism
Organism: Veillonella atypica
3 reactions and 1 gene.
The model file names no subsystems; reactions are grouped by the subsystem or pathway that their identifiers have in BiGG, VMH, KEGG or MetaCyc, so a group may be only a fragment of its pathway.

1. sn-Glycerol-3-phosphate:NADP+ 2-oxidoreductase (rxn00612_c0), EC 1.1.1.94
   Glycerol-3-phosphate + NADP <-> Glycerone-phosphate + NADPH + H+  (cytosol)
   Genes: O3598_RS01510 [WP_105084295.1]

2. sn-Glycerol-3-phosphate:NAD+ 2-oxidoreductase (rxn00611_c0), EC 1.1.1.8, 1.1.1.94
   NAD + Glycerol-3-phosphate <-> NADH + H+ + Glycerone-phosphate  (cytosol)
   Genes: O3598_RS01510 [WP_105084295.1]

3. CTP:sn-glycerol-3-phosphate cytidylyltransferase (rxn00621_c0), EC 2.7.7.39
   CTP + Glycerol-3-phosphate -> PPi + CDPglycerol  (cytosol)